One subsystem of mbry_add_from_modelseeddrf_1 (xinlia/BuildGEM), a genome-scale metabolic model of an organism or community that the file does not name: 39 reactions and 26 genes.
The model file names no subsystems; reactions are grouped by the subsystem or pathway that their identifiers have in BiGG, VMH, KEGG or MetaCyc, so a group may be only a fragment of its pathway.

- ATP + CMP + H+ <=> ADP + CDP in the cytosol. ATP:CMP phosphotransferase (EC 2.7.4.14, 2.7.4.25), encoded by B1812_RS05280.
- ATP + CDP <=> ADP + CTP in the cytosol. ATP:CDP phosphotransferase (EC 2.7.4.6), encoded by B1812_RS05355.
- H2O + CTP + H+ => NH3 + UTP in the cytosol. CTP aminohydrolase (EC 3.5.4.13), encoded by B1812_RS15005 and B1812_RS03550.
- H2O + UTP => PPi + 2 H+ + UMP in the cytosol. Uridine triphosphate pyrophosphohydrolase (EC 3.6.1.19, 3.6.1.8), encoded by B1812_RS20945.
- H2O + UMP => Phosphate + Uridine in the cytosol. Uridine 5'-monophosphate phosphohydrolase (EC 3.1.3.5), encoded by B1812_RS18900 or B1812_RS00085 or (B1812_RS07115 and B1812_RS13605).
- ATP + H+ + UMP <=> ADP + UDP in the cytosol. ATP:UMP phosphotransferase (EC 2.7.4.14, 2.7.4.22, 2.7.4.4), encoded by B1812_RS20285.
- H2O + ATP + L-Glutamine + UTP => ADP + Phosphate + L-Glutamate + CTP + 2 H+ in the cytosol. UTP:L-glutamine amido-ligase (ADP-forming) (EC 6.3.4.2), encoded by B1812_RS12290.
- H2O + CTP => PPi + CMP + 2 H+ in the cytosol. CTP diphosphohydrolase (diphosphate-forming) (EC 3.6.1.-, 3.6.1.65, 3.6.1.8), encoded by B1812_RS20945.
- ATP + NH3 + UTP => ADP + Phosphate + CTP + 2 H+ in the cytosol. UTP:ammonia ligase(ADP-forming) (EC 6.3.4.2), encoded by B1812_RS12290.
- ATP + UDP <=> ADP + UTP in the cytosol. ATP:UDP phosphotransferase (EC 2.7.4.6), encoded by B1812_RS05355.
- ATP + 2'-Deoxy-5-hydroxymethylcytidine-5'-diphosphate => ADP + 2'-Deoxy-5-hydroxymethylcytidine-5'-triphosphate in the cytosol. ATP:2'-deoxy-5-hydroxymethylcytidine-5'-diphosphate phosphotransferase (EC 2.7.4.6), encoded by B1812_RS05355.
- ATP + H+ + dCMP <=> ADP + dCDP in the cytosol. ATP:dCMP phosphotransferase (EC 2.7.4.14, 2.7.4.25), encoded by B1812_RS05280.
- ATP + dCDP <=> ADP + dCTP in the cytosol. ATP:dCDP phosphotransferase (EC 2.7.4.6), encoded by B1812_RS05355.
- H2O + H+ + dCTP => NH3 + dUTP in the cytosol. dCTP aminohydrolase (EC 3.5.4.13), encoded by B1812_RS15005 and B1812_RS03550.
- ATP + dUDP <=> ADP + dUTP in the cytosol. ATP:dUDP phosphotransferase (EC 2.7.4.6), encoded by B1812_RS05355.
- H2O + dUTP => PPi + 2 H+ + dUMP in the cytosol. dUTP nucleotidohydrolase (EC 3.6.1.19, 3.6.1.23), encoded by B1812_RS06125.
- ATP + H+ + dUMP <=> ADP + dUDP in the cytosol. ATP:dUMP phosphotransferase (EC 2.7.4.4, 2.7.4.9), encoded by B1812_RS21110.
- H2O + dUDP + trdox => UDP + trdrd in the cytosol. 2'-Deoxyuridine 5'-diphosphate:oxidized-thioredoxin 2'-oxidoreductase (EC 1.17.4.1), no gene assigned.
- NADP + trdrd => NADPH + H+ + trdox in the cytosol. NADPH:oxidized-thioredoxin oxidoreductase (EC 1.6.4.5, 1.8.1.9), encoded by B1812_RS20685 and B1812_RS20680 and B1812_RS11335 and B1812_RS15900.
- H2O + dCDP + trdox => CDP + trdrd in the cytosol. 2'-Deoxycytidine diphosphate:oxidized-thioredoxin 2'-oxidoreductase (EC 1.17.4.1), no gene assigned.
- H2O + dUMP => Phosphate + Deoxyuridine in the cytosol. 2'-Deoxyuridine 5'-monophosphate phosphohydrolase (EC 3.1.3.5), encoded by B1812_RS18900 or B1812_RS00085 or B1812_RS00085 or (B1812_RS07115 and B1812_RS13605).
- 5-10-Methylenetetrahydrofolate + dUMP => dTMP + Dihydrofolate in the cytosol. 5,10-Methylenetetrahydrofolate:dUMP C-methyltransferase (EC 2.1.1.45), encoded by B1812_RS02220.
- H2O + dTMP => Phosphate + Thymidine in the cytosol. Thymidylate 5'-phosphohydrolase (EC 3.1.3.35, 3.1.3.5), encoded by B1812_RS18900 or B1812_RS00085 or (B1812_RS07115 and B1812_RS13605).
- ATP + H+ + dTMP <=> ADP + dTDP in the cytosol. ATP:dTMP phosphotransferase (EC 2.7.4.12, 2.7.4.13, 2.7.4.9), encoded by B1812_RS21110.
- ATP + dTDP <=> ADP + TTP in the cytosol. ATP:dTDP phosphotransferase (EC 2.7.4.6), encoded by B1812_RS05355.
- H2O + dCMP => Phosphate + Deoxycytidine in the cytosol. 2'-Deoxycytidine 5'-monophosphate phosphohydrolase (EC 3.1.3.-, 3.1.3.5), encoded by B1812_RS18900 or B1812_RS00085 or (B1812_RS07115 and B1812_RS13605).
- H2O + S-Dihydroorotate <=> H+ + N-Carbamoyl-L-aspartate in the cytosol. (S)-Dihydroorotate amidohydrolase (EC 3.5.2.3), encoded by B1812_RS07190 and B1812_RS06190.
- H2O + CMP => Phosphate + Cytidine in the cytosol. Cytidine-5'-monophosphate phosphohydrolase (EC 3.1.3.5, 3.1.3.91), encoded by B1812_RS18900 or B1812_RS00085 or (B1812_RS07115 and B1812_RS13605).
- H2O + UppppU => UTP + H+ + UMP in the cytosol. P1,P4-bis(5'-uridyl)-tetraphosphate uridylohydrolase (EC 3.6.1.17), encoded by B1812_RS03300.
- H2O + 2 ATP + L-Glutamine + H2CO3 => 2 ADP + Phosphate + L-Glutamate + 2 H+ + Carbamoylphosphate in the cytosol. hydrogen-carbonate:L-glutamine amido-ligase (ADP-forming, carbamate-phosphorylating) (EC 6.3.5.5), encoded by B1812_RS02375 and B1812_RS14740.
- L-Aspartate + Carbamoylphosphate => Phosphate + H+ + N-Carbamoyl-L-aspartate in the cytosol. Carbamoyl-phosphate:L-aspartate carbamoyltransferase (EC 2.1.3.2), encoded by B1812_RS05295.
- Chinone + S-Dihydroorotate <=> Quinol + Orotate in the cytosol. (S)-dihydroorotate:quinone oxidoreductase (EC 1.3.5.2), no gene assigned.
- PRPP + Orotate => PPi + H+ + Orotidylic acid in the cytosol. Orotidine-5'-phosphate:diphosphate phospho-alpha-D-ribosyl-transferase (EC 2.4.2.10), encoded by B1812_RS12175.
- H+ + Orotidylic acid => CO2 + UMP in the cytosol. orotidine-5'-phosphate carboxy-lyase (UMP-forming) (EC 4.1.1.23), encoded by B1812_RS03875.
- 2',3'-Cyclic UMP + H2O => H+ + 3'-UMP in the cytosol. 2',3'-Cyclic UMP 3'-nucleotidohydrolase (EC 3.1.4.16), no gene assigned.
- 3'-UMP + H2O => Phosphate + Uridine in the cytosol. Uridine 3'-monophosphate phosphohydrolase (EC 3.1.3.6), no gene assigned.
- 2',3'-Cyclic CMP + H2O => H+ + 3'-CMP in the cytosol. 2',3'-Cyclic CMP 3'-nucleotidohydrolase (EC 3.1.4.16), no gene assigned.
- 3'-CMP + H2O => Phosphate + Cytidine in the cytosol. Cytidine 3'-phosphate phosphohydrolase (EC 3.1.3.6), no gene assigned.
- Hydracrylic acid + NADP => NADPH + H+ + 3-Oxopropanoate in the cytosol. 3-hydroxypropionate:NADP+ oxidoreductase (EC 1.1.1.-, 1.1.1.298), no gene assigned.

Genes: B1812_RS05280, B1812_RS05355, B1812_RS18900, B1812_RS00085, B1812_RS07115, B1812_RS13605, B1812_RS03875, B1812_RS12175, B1812_RS07190, B1812_RS06190, B1812_RS20945, B1812_RS12290, B1812_RS05295, B1812_RS03300, B1812_RS15005, B1812_RS03550, B1812_RS02375, B1812_RS14740, B1812_RS21110, B1812_RS20285, B1812_RS06125, B1812_RS20685, B1812_RS20680, B1812_RS11335, B1812_RS15900, B1812_RS02220

Subsystem: Pyrimidine metabolism